ubiquinol-7 biosynthesis (prokaryotic) in an organism or community that the file does not name
Subsystem of filtered-Reactions.tbl (DriesClose/Validation-PaRMMoSaHN), a genome-scale metabolic model of an organism or community that the file does not name. It holds 4 reactions and 1 gene.

- S-Adenosyl-L-methionine + 2-Hexaprenyl-6-methoxy-1,4-benzoquinone -> H+ + S-Adenosyl-homocysteine + 2-Hexaprenyl-3-methyl-6-methoxy-1,4-benzoquinone in the cytosol. rxn03391 (EC 2.1.1.201), encoded by MAHDIM_09405. KEGG R04983; MetaNetX MNXR109269.
- S-Adenosyl-L-methionine + 2-Octaprenyl-6-methoxy-1,4-benzoquinone -> H+ + S-Adenosyl-homocysteine + 2-Octaprenyl-3-methyl-6-methoxy-1,4-benzoquinone in the cytosol. rxn03397_c0 (EC 2.1.1.201), encoded by MAHDIM_09405. KEGG R04990; MetaNetX MNXR105158.
- S-Adenosyl-L-methionine + 2-Octaprenyl-6-methoxy-1,4-benzoquinol -> H+ + S-Adenosyl-homocysteine + 2-Octaprenyl3-methyl-6-methoxy- 1,4-benzoquinol in the cytosol. 2-Octaprenyl-6-methoxy-benzoquinol methylase (EC 2.1.1.201), encoded by MAHDIM_09405.
- S-Adenosyl-L-methionine + 2-Polyprenyl-6-methoxy-1,4-benzoquinone -> H+ + S-Adenosyl-homocysteine + 2-Polyprenyl-3-methyl-6-methoxy-1,4-benzoquinone in the cytosol. R08774 (EC 2.1.1.201), encoded by MAHDIM_09405.